Amino sugar and nucleotide sugar metabolism in Yarrowia lipolytica
Subsystem of Genome-scale model of Yarrowia lipolytica W29 (yhong075-sketch/iyali26_gem), a genome-scale metabolic model of Yarrowia lipolytica. It holds 14 reactions and 20 genes.

1. ATP:D-glucosamine 6-phosphotransferase (R1946), EC 2.7.1.1, 2.7.1.-
   ATP + D-glucosamine → H+_p+1 + ADP + alpha-D-glucosamine 6-phosphate  (cytoplasm)
   Genes: COBRAProtein414 or YALI1_E18539g or COBRAProtein971

2. glutamine-fructose-6-phosphate transaminase (R335), EC 2.6.1.16
   L-glutamine + D-fructose 6-phosphate + 2 H+_p+1 → L-glutamate + alpha-D-glucosamine 6-phosphate  (cytoplasm)
   Genes: YALI1_B27874g

3. glucosamine-6-phosphate deaminase (R324), EC 3.5.99.6
   H2O + alpha-D-glucosamine 6-phosphate → ammonium + D-fructose 6-phosphate + 2 H+_p+1  (cytoplasm)
   Genes: YALI1_C01965g

4. phosphoglucosamine mutase (R640), EC 5.4.2.10, 5.4.2.3
   alpha-D-glucosamine 1-phosphate + H+_p+1 ⇌ alpha-D-glucosamine 6-phosphate  (cytoplasm)
   Genes: YALI1_E35005g

5. N-acetylglucosamine-6-phosphate synthase (R561), EC 2.3.1.4
   acetyl-CoA + alpha-D-glucosamine 6-phosphate ⇌ CoA + N-acetyl-D-glucosamine 6-phosphate  (cytoplasm)
   Genes: YALI1_D25450g

6. phosphoacetylglucosamine mutase (R632), EC 5.4.2.3
   N-acetyl-D-glucosamine 6-phosphate ⇌ N-acetyl-alpha-D-glucosamine 1-phosphate  (cytoplasm)
   Genes: YALI1_E35005g

7. UDP-N-acetylglucosamine diphosphorylase (R778), EC 2.7.7.23
   UTP + N-acetyl-alpha-D-glucosamine 1-phosphate ⇌ 2 H+_p+1 + diphosphate + UDP-N-acetyl-alpha-D-glucosamine  (cytoplasm)
   Genes: YALI1_E03762g

8. UTP:N-acetyl-alpha-D-glucosamine-1-phosphate uridylyltransferase (R2108), EC 2.7.7.23
   H+_p+1 + UTP + N-acetyl-alpha-D-glucosamine 1-phosphate → diphosphate + UDP-N-acetyl-D-glucosamine  (cytoplasm)
   Genes: YALI1_E03762g

9. chitin synthase (R211), EC 2.4.1.16
   UDP-N-acetyl-alpha-D-glucosamine → H+_p+1 + UDP + chitin  (cytoplasm)
   Genes: YALI1_B21313g or YALI1_D34288g or YALI1_D04055g or YALI1_C33406g or COBRAProtein239 or COBRAProtein240 or YALI1_F36415g

10. chitin deacetylase (R210), EC 3.5.1.41
   H2O [cytoplasm] + chitin [cytoplasm] → H+_p+1 [cytoplasm] + acetate [cytoplasm] + chitosan [endosome]
   Genes: YALI1_F38476g

11. [1,4-(N-Acetyl-beta-D-glucosaminyl)]n glycanohydrolase (R2092), EC 3.2.1.14
   H2O + chitin → N-Acetyl-D-Glucosamine  (cytoplasm)
   Genes: YALI1_A02198g or YALI1_D28351g or YALI1_F06904g

12. N-Acetyl-D-Glucosamine kinase (R2013), EC 2.7.1.162
   ATP + N-Acetyl-D-Glucosamine → ADP + N-acetyl-D-glucosamine 6-phosphate  (cytoplasm)

13. N-Acetyl-D-glucosamine-6-phosphate amidohydrolase (R1947), EC 3.5.1.25
   H2O + N-acetyl-D-glucosamine 6-phosphate → acetate + alpha-D-glucosamine 6-phosphate  (cytoplasm)
   Genes: YALI1_E23988g

14. N-Acetyl-D-glucosamine 1-phosphate 1,6-phosphomutase (R2109), EC 5.4.2.3
   N-acetyl-D-glucosamine 6-phosphate ⇌ N-acetyl-alpha-D-glucosamine 1-phosphate  (cytoplasm)
   Genes: YALI1_E35005g